Glycine, serine and threonine metabolism in Rhizobium etli (strain CFN 42 / ATCC 51251)
Subsystem of Path2Models BMID000000141631, a genome-scale metabolic model of Rhizobium etli (strain CFN 42 / ATCC 51251). It holds 46 reactions and 115 genes.
The model assigns no subsystems; reactions are grouped by the KEGG pathway of their KEGG reaction, so a group may be only a fragment of its pathway. Arrows are two-way because the pipeline did not curate directions.

1. Ectoine hydro-lyase (MNXR11716_i), EC 4.2.1.108
   H2O + ectoine zwitterion ⇌ N(4)-acetyl-L-2,4-diaminobutyric acid zwitterion  (intracellular)
   Genes: RHE_CH00924 or MetaCyc_GJJ0_933_MONOMER

2. L-2,4-diaminobutyrate acetyltransferase (MNXR17043_i), EC 2.3.1.178
   H(+) + CoA + N(4)-acetyl-L-2,4-diaminobutyric acid zwitterion ⇌ acetyl-CoA(4-) + L-2,4-diazaniumylbutyrate  (intracellular)

3. N2-acetyl-L-2,4-diaminobutanoate amidohydrolase (MNXR19016_i), EC 3.5.1.-
   H2O + N-alpha-Acetyl-L-2,4-diaminobutyrate ⇌ acetate + L-2,4-diazaniumylbutyrate  (intracellular)
   Genes: RHE_PF00179

4. L-2,4-diaminobutyrate:2-oxoglutarate 4-aminotransferase (MNXR30981_i), EC 2.6.1.-, 2.6.1.76
   2-oxoglutarate + L-2,4-diazaniumylbutyrate ⇌ L-aspartate 4-semialdehyde + L-glutamate  (intracellular)
   Genes: RHE_PF00202

5. L-Aspartate-4-semialdehyde:NADP+ oxidoreductase (phosphorylating) (MNXR832_i), EC 1.2.1.11
   H(+) + 4-phosphonato-L-aspartic acid(2-) + NADPH ⇌ L-aspartate 4-semialdehyde + NADP(+) + phosphate  (intracellular)
   Genes: RHE_CH04100 or MetaCyc_GJJ0_4118_MONOMER

6. L-Homoserine:NAD+ oxidoreductase (MNXR3044_i), EC 1.1.1.3
   H(+) + NADH(2-) + L-aspartate 4-semialdehyde ⇌ L-homoserine zwitterion + NAD(+)  (intracellular)
   Genes: RHE_CH01878

7. ATP:L-homoserine O-phosphotransferase (MNXR3047_i), EC 2.7.1.39
   H(+) + O-phosphonato-L-homoserine(2-) + ADP ⇌ ATP + L-homoserine zwitterion  (intracellular)
   Genes: RHE_CH00962 or MetaCyc_GJJ0_971_MONOMER

8. L-homoserine:NADP+ oxidoreductase (MNXR3045_i), EC 1.1.1.3
   H(+) + L-aspartate 4-semialdehyde + NADPH ⇌ L-homoserine zwitterion + NADP(+)  (intracellular)
   Genes: RHE_CH01878 or MetaCyc_GJJ0_1889_MONOMER

9. p-Cumic alcohol:NADP+ oxidoreductase (MNXR947_i), EC 1.2.1.8
   H2O + betaine aldehyde + NADP(+) ⇌ 2 H(+) + betaine + NADPH  (intracellular)
   Genes: RHE_CH01137 or RHE_CH01722

10. p-cumic alcohol:NAD+ oxidoreductase (MNXR946_i), EC 1.2.1.3, 1.2.1.8
   H2O + betaine aldehyde + NAD(+) ⇌ 2 H(+) + NADH(2-) + betaine  (intracellular)
   Genes: RHE_CH01137 or RHE_CH01722 or MetaCyc_GJJ0_1146_MONOMER or MetaCyc_GJJ0_1733_MONOMER or MetaCyc_GJJ0_3681_MONOMER

11. Trimethylaminoacetate:L-homosysteine S-methyltransferase (MNXR949_i), EC 2.1.1.5
   homocysteine zwitterion + betaine ⇌ N,N-dimethylglycine zwitterion + L-methionine zwitterion  (intracellular)
   Genes: RHE_CH02901 or RHE_PC00163

12. 3-Phospho-D-glycerate:NAD+ 2-oxidoreductase (MNXR4184_i), EC 1.1.1.95
   H(+) + NADH(2-) + 3-phospho-hydroxypyruvate ⇌ 3-phospho-D-glycerate + NAD(+)  (intracellular)
   Genes: RHE_CH03454 or RHE_PC00143 or RHE_PF00379 or MetaCyc_GJJ0_6143_MONOMER or MetaCyc_GJJ0_1033_MONOMER or MetaCyc_GJJ0_4523_MONOMER or MetaCyc_GJJ0_3469_MONOMER

13. 2-Phospho-D-glycerate 2,3-phosphomutase (MNXR4195_i), EC 5.4.2.1, 5.4.2.4
   3-phospho-D-glycerate ⇌ 2-phospho-D-glycerate  (intracellular)
   Genes: RHE_CH00169 or RHE_CH00893 or RHE_CH00937 or RHE_CH02353 or RHE_PD00127 or RHE_PF00323 or MetaCyc_GJJ0_5314_MONOMER or MetaCyc_GJJ0_2751_MONOMER or MetaCyc_GJJ0_3454_MONOMER or MetaCyc_GJJ0_4467_MONOMER or MetaCyc_GJJ0_170_MONOMER or MetaCyc_GJJ0_902_MONOMER or MetaCyc_GJJ0_946_MONOMER or MetaCyc_GJJ0_2364_MONOMER

14. ATP:(R)-glycerate 2-phosphotransferase (MNXR2757_i), EC 2.7.1.165, 2.7.1.31
   H(+) + 2-phospho-D-glycerate + ADP ⇌ D-glycerate + ATP  (intracellular)
   Genes: MetaCyc_GJJ0_1805_MONOMER

15. D-Glycerate:NAD+ 2-oxidoreductase (MNXR2769_i), EC 1.1.1.26, 1.1.1.29, 1.1.1.79, 1.1.1.81
   H(+) + NADH(2-) + 3-hydroxypyruvate ⇌ D-glycerate + NAD(+)  (intracellular)
   Genes: RHE_CH00179 or RHE_CH01794 or RHE_PF00336

16. D-Glycerate:NADP+ 2-oxidoreductase (MNXR3016_i), EC 1.1.1.79, 1.1.1.81, 1.1.1.92
   H(+) + 3-hydroxypyruvate + NADPH ⇌ D-glycerate + NADP(+)  (intracellular)
   Genes: RHE_CH00179 or RHE_CH01794 or RHE_PF00336 or MetaCyc_GJJ0_1805_MONOMER

17. R08558 (MNXR18214_i), EC 1.1.1.-, 1.1.1.1
   H(+) + betaine aldehyde + NADPH ⇌ NADP(+) + choline  (intracellular)
   Genes: RHE_CH01136 or RHE_PB00070

18. choline:acceptor 1-oxidoreductase (MNXR56289_i), EC 1.1.99.1
   choline + an oxidized electron acceptor ⇌ AH2 + betaine aldehyde  (intracellular)
   Genes: RHE_CH01136 or RHE_PB00070 or MetaCyc_GJJ0_1145_MONOMER

19. R08557 (MNXR1151_i), EC 1.1.1.-, 1.1.1.1, 1.1.99.1
   H(+) + NADH(2-) + betaine aldehyde ⇌ NAD(+) + choline  (intracellular)
   Genes: RHE_CH01136 or RHE_PB00070

20. L-threonine:NAD+ oxidoreductase (MNXR5057_i), EC 1.1.1.103
   2 H(+) + NADH(2-) + L-2-amino-3-oxobutanoate ⇌ L-threonine zwitterion + NAD(+)  (intracellular)
   Genes: RHE_CH02951 or MetaCyc_GJJ0_2964_MONOMER

21. dihydrolipoylprotein:NAD+ oxidoreductase (MNXR2572_i), EC 1.8.1.4
   H(+) + NADH(2-) + lipoylprotein ⇌ dihydrolipoylprotein + NAD(+)  (intracellular)
   Genes: RHE_CH01938 or RHE_CH03882 or RHE_PC00073

22. S-aminomethyldihydrolipoylprotein:(6S)-tetrahydrofolate aminomethyltransferase (ammonia-forming) (MNXR55550_i), EC 2.1.2.10
   NH4(+) + dihydrolipoylprotein + (6R)-5,10-methylenetetrahydrofolate ⇌ (6S)-5,6,7,8-tetrahydrofolate + S(8)-aminomethyldihydrolipoylprotein  (intracellular)
   Genes: RHE_CH02241 or RHE_PE00406 or RHE_PE00415 or RHE_CH01508

23. glycine:lipoylprotein oxidoreductase (decarboxylating and acceptor-aminomethylating) (MNXR55549_i), EC 1.4.4.2
   CO(2) + S(8)-aminomethyldihydrolipoylprotein ⇌ glycine + lipoylprotein  (intracellular)
   Genes: RHE_CH02243

24. L-Allothreonine acetaldehyde-lyase (MNXR5056_i), EC 4.1.2.48, 4.1.2.49, 4.1.2.5
   glycine + acetaldehyde ⇌ L-allothreonine zwitterion  (intracellular)
   Genes: RHE_CH03568

25. sarcosine:oxygen oxidoreductase (demethylating) (MNXR4772_i), EC 1.5.3.1
   H2O + sarcosine + dioxygen ⇌ hydrogen peroxide + glycine + formaldehyde  (intracellular)
   Genes: RHE_CH02857 or RHE_CH02858 or RHE_CH03600 or RHE_CH03601 or RHE_CH03602 or RHE_CH03603 or RHE_CH04054 or RHE_PE00424 or RHE_PE00425 or RHE_PE00426 or RHE_PE00427 or RHE_CH00088 or RHE_PE00084 or MetaCyc_GJJ0_5141_MONOMER or MetaCyc_GJJ0_5142_MONOMER or MetaCyc_GJJ0_5143_MONOMER or MetaCyc_GJJ0_5144_MONOMER or MetaCyc_GJJ0_2868_MONOMER or MetaCyc_GJJ0_2869_MONOMER or MetaCyc_GJJ0_3617_MONOMER or MetaCyc_GJJ0_3618_MONOMER or MetaCyc_GJJ0_3619_MONOMER or MetaCyc_GJJ0_3620_MONOMER

26. sarcosine:electron-transfer flavoprotein oxidoreductase (demethylating) (MNXR59169_i), EC 1.5.8.3
   H2O + Electron-transferring flavoprotein + sarcosine ⇌ a reduced electron-transfer flavoprotein + glycine + formaldehyde  (intracellular)
   Genes: RHE_CH00088 or RHE_PE00084 or RHE_CH02857 or RHE_CH02858 or RHE_CH03600 or RHE_CH03601 or RHE_CH03602 or RHE_CH03603 or RHE_CH04054 or RHE_PE00424 or RHE_PE00425 or RHE_PE00426 or RHE_PE00427

27. 5,10-Methylenetetrahydrofolate:glycine hydroxymethyltransferase (MNXR2619_i), EC 2.1.2.1
   (6R)-5,10-methylenetetrahydrofolate + H2O + glycine ⇌ L-serine + (6S)-5,6,7,8-tetrahydrofolate  (intracellular)
   Genes: RHE_CH01508 or RHE_CH02241 or RHE_PE00406 or RHE_PE00415 or MetaCyc_GJJ0_1517_MONOMER

28. O-phospho-L-serine phosphohydrolase (MNXR4486_i), EC 3.1.3.2, 3.1.3.26, 3.1.3.3, 3.1.3.8
   H2O + O-phospho-L-serine ⇌ L-serine + phosphate  (intracellular)
   Genes: RHE_CH02794 or MetaCyc_GJJ0_2805_MONOMER

29. L-serine ammonia-lyase (MNXR4812_i), EC 4.2.1.13, 4.3.1.15, 4.3.1.17, 4.3.1.19
   NH4(+) + pyruvate ⇌ L-serine  (intracellular)
   Genes: RHE_CH02214 or RHE_CH01759 or RHE_CH02027 or RHE_CH03537 or RHE_PF00182 or MetaCyc_GJJ0_2225_MONOMER

30. CDP-diacylglycerol:L-serine 3-phosphatidyltransferase (MNXR58187_i), EC 2.7.8.8
   H(+) + CMP + 3-sn-phosphatidyl-L-serine ⇌ a CDP-diacylglycerol + L-serine  (intracellular)
   Genes: RHE_CH01410 or MetaCyc_GJJ0_1419_MONOMER

31. L-serine hydro-lyase [adding 1-C-(indol-3-yl)glycerol 3-phosphate; L-tryptophan and glyceraldehyde-3-phosphate-forming] (MNXR5139_i), EC 4.2.1.20
   H2O + D-glyceraldehyde 3-phosphate + L-tryptophan zwitterion ⇌ L-serine + (1S,2R)-1-C-(indol-3-yl)glycerol 3-phosphate(2-)  (intracellular)
   Genes: RHE_CH00021 or RHE_CH00022 or MetaCyc_GJJ0_21_MONOMER or MetaCyc_GJJ0_22_MONOMER

32. L-Serine:glyoxylate aminotransferase (MNXR5465_i), EC 2.6.1.45
   L-serine + glyoxylate ⇌ glycine + 3-hydroxypyruvate  (intracellular)
   Genes: RHE_CH01508

33. L-threonine acetaldehyde-lyase (glycine-forming) (MNXR5055_i), EC 4.1.2.48, 4.1.2.5
   glycine + acetaldehyde ⇌ L-threonine zwitterion  (intracellular)
   Genes: RHE_CH03568 or MetaCyc_GJJ0_3583_MONOMER

34. L-threonine ammonia-lyase (2-oxobutanoate-forming) (MNXR5058_i), EC 4.3.1.19
   NH4(+) + 2-oxobutanoate ⇌ L-threonine zwitterion  (intracellular)
   Genes: RHE_CH01759 or RHE_CH02027 or RHE_CH03537 or RHE_PF00182 or MetaCyc_GJJ0_4326_MONOMER or MetaCyc_GJJ0_1770_MONOMER or MetaCyc_GJJ0_2038_MONOMER or MetaCyc_GJJ0_3552_MONOMER

35. O-phospho-L-homoserine phosphate-lyase (adding water;L-threonine-forming) (MNXR5064_i), EC 4.2.3.1, 4.2.99.2
   O-phosphonato-L-homoserine(2-) + H2O ⇌ L-threonine zwitterion + phosphate  (intracellular)
   Genes: RHE_CH00979 or MetaCyc_GJJ0_988_MONOMER or MetaCyc_GJJ0_4110_MONOMER

36. Acetyl-CoA:glycine C-acetyltransferase (MNXR2743_i), EC 2.3.1.29, 2.3.1.37
   H(+) + CoA + L-2-amino-3-oxobutanoate ⇌ acetyl-CoA(4-) + glycine  (intracellular)
   Genes: RHE_CH02952 or MetaCyc_GJJ0_2965_MONOMER

37. succinyl-CoA:glycine C-succinyltransferase (decarboxylating) (MNXR628_i), EC 2.3.1.37
   H(+) + glycine + succinyl-CoA(5-) ⇌ CoA + CO(2) + 5-aminolevulinate  (intracellular)
   Genes: RHE_CH03846 or RHE_PF00489

38. L-serine hydro-lyase (adding homocysteine; L-cystathionine-forming) (MNXR1363_i), EC 4.2.1.22
   H2O + L-cystathionine dizwitterion ⇌ homocysteine zwitterion + L-serine  (intracellular)
   Genes: MetaCyc_GJJ0_1786_MONOMER

39. L-Aspartate-4-semialdehyde:NAD+ oxidoreductase (MNXR19020_i), EC 1.2.1.-
   H2O + L-aspartate 4-semialdehyde + NAD(+) ⇌ H(+) + H(+) + NADH(2-) + L-aspartate(1-)  (intracellular)
   Genes: RHE_PF00201

40. ATP:L-aspartate 4-phosphotransferase (MNXR861_i), EC 2.7.2.4
   ATP + L-aspartate(1-) ⇌ 4-phosphonato-L-aspartic acid(2-) + ADP  (intracellular)
   Genes: RHE_CH03758 or MetaCyc_GJJ0_3776_MONOMER

41. 3-Phosphoserine:2-oxoglutarate aminotransferase (MNXR32268_i), EC 2.6.1.52
   2-oxoglutarate + O-phospho-L-serine ⇌ 3-phospho-hydroxypyruvate + L-glutamate  (intracellular)
   Genes: RHE_CH03455 or MetaCyc_GJJ0_3470_MONOMER

42. R09800 (MNXR8735_i), EC 4.2.1.108
   H2O + ectoine zwitterion ⇌ N-alpha-Acetyl-L-2,4-diaminobutyrate  (intracellular)
   Genes: RHE_PF00180

43. L-cystathionine cysteine-lyase (deaminating; 2-oxobutanoate-forming) (MNXR1358_i), EC 4.4.1.1
   H2O + L-cystathionine dizwitterion ⇌ NH4(+) + 2-oxobutanoate + L-cysteine zwitterion  (intracellular)
   Genes: MetaCyc_GJJ0_1786_MONOMER

44. D-serine ammonia-lyase (MNXR4811_i), EC 4.3.1.18
   NH4(+) + pyruvate ⇌ D-serine zwitterion  (intracellular)
   Genes: RHE_PC00175

45. aminoacetone:oxygen oxidoreductase(deaminating) (MNXR314_i), EC 1.4.3.21, 1.4.3.4
   NH4(+) + hydrogen peroxide + methylglyoxal ⇌ ammonioacetone + H2O + dioxygen  (intracellular)
   Genes: RHE_PE00403

46. Creatine amidinohydrolase (MNXR7024_i), EC 3.5.3.3
   H2O + creatine zwitterion ⇌ urea + sarcosine  (intracellular)

Genes: RHE_CH00169, RHE_CH00893, RHE_CH00937, RHE_CH02353, RHE_PD00127, RHE_PF00323, MetaCyc_GJJ0_5314_MONOMER, MetaCyc_GJJ0_2751_MONOMER, MetaCyc_GJJ0_3454_MONOMER, MetaCyc_GJJ0_4467_MONOMER, MetaCyc_GJJ0_170_MONOMER, MetaCyc_GJJ0_902_MONOMER, MetaCyc_GJJ0_946_MONOMER, MetaCyc_GJJ0_2364_MONOMER, RHE_CH00924, MetaCyc_GJJ0_933_MONOMER, RHE_CH01136, RHE_PB00070, MetaCyc_GJJ0_1145_MONOMER, RHE_CH01137, RHE_CH01722, MetaCyc_GJJ0_1146_MONOMER, MetaCyc_GJJ0_1733_MONOMER, MetaCyc_GJJ0_3681_MONOMER, RHE_CH03454, RHE_PC00143, RHE_PF00379, MetaCyc_GJJ0_6143_MONOMER, MetaCyc_GJJ0_1033_MONOMER, MetaCyc_GJJ0_4523_MONOMER, MetaCyc_GJJ0_3469_MONOMER, RHE_CH03568, RHE_CH03758, MetaCyc_GJJ0_3776_MONOMER, RHE_CH03455, MetaCyc_GJJ0_3470_MONOMER, RHE_CH02857, RHE_CH02858, RHE_CH03600, RHE_CH03601, RHE_CH03602, RHE_CH03603, RHE_CH04054, RHE_PE00424, RHE_PE00425, RHE_PE00426, RHE_PE00427, RHE_CH00088, RHE_PE00084, MetaCyc_GJJ0_5141_MONOMER, MetaCyc_GJJ0_5142_MONOMER, MetaCyc_GJJ0_5143_MONOMER, MetaCyc_GJJ0_5144_MONOMER, MetaCyc_GJJ0_2868_MONOMER, MetaCyc_GJJ0_2869_MONOMER, MetaCyc_GJJ0_3617_MONOMER, MetaCyc_GJJ0_3618_MONOMER, MetaCyc_GJJ0_3619_MONOMER, MetaCyc_GJJ0_3620_MONOMER, RHE_CH02794, MetaCyc_GJJ0_2805_MONOMER, RHE_CH01508, RHE_CH02241, RHE_PE00406, RHE_PE00415, MetaCyc_GJJ0_1517_MONOMER, RHE_CH01759, RHE_CH02027, RHE_CH03537, RHE_PF00182, MetaCyc_GJJ0_4326_MONOMER, MetaCyc_GJJ0_1770_MONOMER, MetaCyc_GJJ0_2038_MONOMER, MetaCyc_GJJ0_3552_MONOMER, MetaCyc_GJJ0_3583_MONOMER, RHE_CH00979, MetaCyc_GJJ0_988_MONOMER, MetaCyc_GJJ0_4110_MONOMER, RHE_CH02951, MetaCyc_GJJ0_2964_MONOMER, RHE_CH02952, MetaCyc_GJJ0_2965_MONOMER, RHE_CH04100, MetaCyc_GJJ0_4118_MONOMER, RHE_CH02214, MetaCyc_GJJ0_2225_MONOMER, RHE_CH00962, MetaCyc_GJJ0_971_MONOMER, RHE_CH02243, RHE_CH03846, RHE_PF00489, RHE_CH01878, MetaCyc_GJJ0_1889_MONOMER, RHE_PC00175, RHE_PE00403, RHE_CH00179, RHE_CH01794, RHE_PF00336, MetaCyc_GJJ0_1805_MONOMER, RHE_CH01938, RHE_CH03882, RHE_PC00073, RHE_CH01410, MetaCyc_GJJ0_1419_MONOMER, RHE_CH00021, RHE_CH00022, MetaCyc_GJJ0_21_MONOMER, MetaCyc_GJJ0_22_MONOMER, RHE_PF00180, RHE_PF00179, RHE_PF00202, RHE_PF00201, RHE_CH02901, RHE_PC00163, MetaCyc_GJJ0_1786_MONOMER